A KEGG organism pathway
Organism: Streptococcus pyogenes SSI-1 (serotype M3) (Prokaryotes > Bacteria > Bacilli > Streptococcus)
The steps and any description are KEGG's general ones. This genome's genes are matched to them by orthology.

Reaction sequence 1
(1) D-Fructose 6-phosphate => D-Glucosamine 6-phosphate. L-Glutamine + D-Fructose 6-phosphate <=> L-Glutamate + D-Glucosamine 6-phosphate (R00768, EC 2.6.1.16). Catalysed by glutamine---fructose-6-phosphate transaminase (isomerizing): SPs1109.
(2) D-Glucosamine 6-phosphate => alpha-D-Glucosamine 1-phosphate. alpha-D-Glucosamine 1-phosphate <=> D-Glucosamine 6-phosphate (R02060, EC 5.4.2.10). Catalysed by phosphoglucosamine mutase: SPs1182.
(3) alpha-D-Glucosamine 1-phosphate => N-Acetyl-alpha-D-glucosamine 1-phosphate. Acetyl-CoA + alpha-D-Glucosamine 1-phosphate <=> CoA + N-Acetyl-alpha-D-glucosamine 1-phosphate (R05332, EC 2.3.1.157). Catalysed by bifunctional UDP-N-acetylglucosamine pyrophosphorylase / glucosamine-1-phosphate N-acetyltransferase: SPs1545.
(4) N-Acetyl-alpha-D-glucosamine 1-phosphate => UDP-N-acetyl-alpha-D-glucosamine. UTP + N-Acetyl-alpha-D-glucosamine 1-phosphate <=> Diphosphate + UDP-N-acetyl-alpha-D-glucosamine (R00416, EC 2.7.7.23). Catalysed by bifunctional UDP-N-acetylglucosamine pyrophosphorylase / glucosamine-1-phosphate N-acetyltransferase: SPs1545.
(5) UDP-N-acetyl-alpha-D-glucosamine => UDP-N-acetyl-3-(1-carboxyvinyl)-D-glucosamine. Phosphoenolpyruvate + UDP-N-acetyl-alpha-D-glucosamine <=> UDP-N-acetyl-3-(1-carboxyvinyl)-D-glucosamine + Orthophosphate (R00660, EC 2.5.1.7). Catalysed by UDP-N-acetylglucosamine 1-carboxyvinyltransferase: SPs0827, SPs1352.
(6) UDP-N-acetyl-3-(1-carboxyvinyl)-D-glucosamine => UDP-N-acetylmuramate. UDP-N-acetylmuramate + NAD+ <=> UDP-N-acetyl-3-(1-carboxyvinyl)-D-glucosamine + NADH + H+ (R03191, EC 1.3.1.98). Catalysed by UDP-N-acetylmuramate dehydrogenase: SPs0963. Alternatively: UDP-N-acetylmuramate + NADP+ <=> UDP-N-acetyl-3-(1-carboxyvinyl)-D-glucosamine + NADPH + H+ (R03192, EC 1.3.1.98). Catalysed by UDP-N-acetylmuramate dehydrogenase: SPs0963.

Reaction sequence 2
(1) D-Glucose 1-phosphate => dTDP-glucose. dTTP + D-Glucose 1-phosphate <=> Diphosphate + dTDP-glucose (R02328, EC 2.7.7.24). Catalysed by glucose-1-phosphate thymidylyltransferase: SPs1206.
(2) dTDP-glucose => dTDP-4-oxo-6-deoxy-D-glucose. dTDP-glucose <=> dTDP-4-oxo-6-deoxy-D-glucose + H2O (R06513, EC 4.2.1.46). Catalysed by dTDP-glucose 4,6-dehydratase: SPs1204.
(3) dTDP-4-oxo-6-deoxy-D-glucose <=> dTDP-4-dehydro-beta-L-rhamnose (R06514, EC 5.1.3.13). Catalysed by dTDP-4-dehydrorhamnose 3,5-epimerase: SPs1205.
(4) dTDP-4-dehydro-beta-L-rhamnose => dTDP-L-rhamnose. dTDP-L-rhamnose + NADP+ <=> dTDP-4-dehydro-beta-L-rhamnose + NADPH + H+ (R02777, EC 1.1.1.133). Catalysed by dTDP-4-dehydrorhamnose reductase: SPs1333.

Reaction sequence 3
(1) alpha-D-Glucose => alpha-D-Glucose 6-phosphate. ATP + alpha-D-Glucose <=> ADP + alpha-D-Glucose 6-phosphate (R01786, EC 2.7.1.2). Catalysed by glucokinase: SPs0682.
(2) alpha-D-Glucose 6-phosphate => D-Glucose 1-phosphate. D-Glucose 1-phosphate <=> alpha-D-Glucose 6-phosphate (R00959, EC 5.4.2.2). Catalysed by phosphoglucomutase: SPs0704, SPs1064.
(3) D-Glucose 1-phosphate => UDP-glucose. UTP + D-Glucose 1-phosphate <=> Diphosphate + UDP-glucose (R00289, EC 2.7.7.9). Catalysed by UTP--glucose-1-phosphate uridylyltransferase: SPs0166, SPs1849.

Further reactions
- D-Fructose 6-phosphate <=> D-Mannose 6-phosphate. D-Mannose 6-phosphate <=> D-Fructose 6-phosphate (R00772, EC 5.3.1.8). Catalysed by mannose-6-phosphate isomerase: SPs0301.
- UDP-glucose => UDP-glucuronate. UDP-glucose + H2O + 2 NAD+ <=> UDP-glucuronate + 2 NADH + 2 H+ (R00286, EC 1.1.1.22). Catalysed by UDPglucose 6-dehydrogenase: SPs1468, SPs1848.
- alpha-D-Glucose 6-phosphate <=> D-Fructose 6-phosphate (R13199, EC 5.3.1.9). Catalysed by glucose-6-phosphate isomerase: SPs0162.
- D-Fructose => D-Fructose 6-phosphate. ATP + D-Fructose <=> ADP + D-Fructose 6-phosphate (R00760, EC 2.7.1.4). Catalysed by fructokinase: SPs0300.

The pathway described above: Biosynthesis of nucleotide sugars - Streptococcus pyogenes SSI-1 (serotype M3)
KEGG pathway sps01250
Class: Pathway map

Modules complete in this genome
- UDP-Glc biosynthesis, Glc => UDP-Glc (M00549)
- dTDP-L-Rha biosynthesis, Glc-1P => dTDP-L-Rha (M00793)
- UDP-GlcNAc biosynthesis, prokaryotes, Fru-6P => UDP-GlcNAc (M00909)
- UDP-MurNAc biosynthesis, Fru-6P => UDP-MurNAc (M00995)
